One subsystem of SRR9220487.asm1 (Gibbons-Lab/2021_microbiome_course_data), a genome-scale metabolic model of an organism or community that the file does not name: 5 reactions and 9 genes.
The model file names no subsystems; reactions are grouped by the subsystem or pathway that their identifiers have in BiGG, VMH, KEGG or MetaCyc, so a group may be only a fragment of its pathway.

1. Aldehyde dehydrogenase  formaldehyde  NAD, EC 1.2.1.46
   Formaldehyde + H2O + Nicotinamide adenine dinucleotide -> Formate + 2 H+ + Nicotinamide adenine dinucleotide - reduced  (cytosol)
   Genes: k141_149_126 or k141_2_42 or k141_57_18
   Rhea 16425, 16426; KEGG R00604; MetaNetX MNXR95732

2. CYTBD2
   2 H+ [cytosol] + Menaquinol 8 [cytosol] + 0.5 O2 [cytosol] -> H2O [cytosol] + 2 H+ [extracellular space] + Menaquinone 8 [cytosol]
   Genes: k141_108_39 and k141_25_58 and k141_99_45
   MetaNetX MNXR97032

3. Formyl coa hydrolase, EC 3.1.2.10
   Formyl-CoA(4-) + H2O -> Coenzyme A + Formate + H+  (cytosol)
   Genes: k141_121_47
   Rhea 19741, 19742; KEGG R00521; MetaNetX MNXR99473

4. CMCBTFL
   Carboxymycobactin T (R=8 carbon, final carbon is carboxyl group) [cytosol] + Iron (Fe3+) [extracellular space] -> Iron(III) chelated carboxymycobactin T (R=8 carbon, final carbon is carboxyl group) [cytosol]
   Genes: k141_121_51 and k141_99_20
   MetaNetX MNXR96798

5. CMCBTFU
   Iron(III) chelated carboxymycobactin T (R=8 carbon, final carbon is carboxyl group) -> Carboxymycobactin T (R=8 carbon, final carbon is carboxyl group) + Iron (Fe3+) + H+  (cytosol)
   Genes: k141_121_51 and k141_99_20
   MetaNetX MNXR96799

Subsystem: Redox Metabolism